One subsystem of M_xanthus_model_V3_hdca (BondonMickael/M_xanthus-E_coli-Predation), a genome-scale metabolic model of an organism or community that the file does not name: 19 reactions and 17 genes.
The model file names no subsystems; reactions are grouped by the subsystem or pathway that their identifiers have in BiGG, VMH, KEGG or MetaCyc, so a group may be only a fragment of its pathway.

1. chorismate:L-glutamine aminotransferase, EC 2.6.1.85
   Chorismate + L-Glutamine <=> ADC + L-Glutamate  (cytosol)
   Genes: MXAN_1589 and MXAN_1590

2. 4-amino-4-deoxychorismate pyruvate-lyase, EC 4.1.3.38
   ADC => ABEE + H+ + Pyruvate  (cytosol)
   Genes: MXAN_1588

3. 2-amino-4-hydroxy-6-hydroxymethyl-7,8-dihydropteridine-diphosphate:4-aminobenzoate 2-amino-4-hydroxydihydropteridine-6-methenyltransferase [c], EC 2.5.1.15
   2-Amino-4-hydroxy-6-hydroxymethyl-7-8-dihydropteridinediphosphate + ABEE => Dihydropteroate + H+ + PPi  (cytosol)
   Genes: MXAN_4353 or MXAN_5925

4. 2-amino-4-hydroxy-6-hydroxymethyl-7,8-dihydropteridine:4-aminobenzoate 2-amino-4-hydroxydihydropteridine-6-methenyltransferase [c], EC 2.5.1.15
   ABEE + 6-hydroxymethyl dihydropterin <=> Dihydropteroate + H2O  (cytosol)
   Genes: MXAN_4353 or MXAN_5925

5. 7,8-dihydropteroate:L-glutamate ligase (ADP-forming), EC 6.3.2.12, 6.3.2.17
   ATP + Dihydropteroate + L-Glutamate => ADP + Dihydrofolate + H+ + Phosphate  (cytosol)
   Genes: MXAN_2705

6. 10-Formyltetrahydrofolate:L-glutamate ligase (ADP-forming), EC 6.3.2.12, 6.3.2.17
   10-Formyltetrahydrofolate + ATP + L-Glutamate => 10-Formyl-THF-L-glutamate + ADP + H+ + Phosphate  (cytosol)
   Genes: MXAN_2705

7. Tetrahydrofolate:L-glutamate gamma-ligase (ADP-forming), EC 6.3.2.17
   ATP + L-Glutamate + Tetrahydrofolate <=> ADP + H+ + Phosphate + THF-L-glutamate  (cytosol)
   Genes: MXAN_2705

8. GTP 8,9-hydrolase [c], EC 3.5.4.16
   GTP + H2O => Formamidopyrimidine nucleoside triphosphate  (cytosol)
   Genes: MXAN_2955

9. formamidopyrimidine nucleoside triphosphate amidohydrolase [c], EC 3.5.4.16
   Formamidopyrimidine nucleoside triphosphate + H2O <=> 2,5-Diaminopyrimidine nucleoside triphosphate + Formate  (cytosol)
   Genes: MXAN_2955

10. 2,5-Diaminopyrimidine nucleoside triphosphate mutase [c], EC 3.5.4.16
   2,5-Diaminopyrimidine nucleoside triphosphate <=> 2,5-Diamino-6-(5'-triphosphoryl-3',4'-trihydroxy-2'-oxopentyl)- amino-4-oxopyrimidine  (cytosol)
   Genes: MXAN_2955

11. 2-Amino-4-hydroxy-6-(erythro-1,2,3-trihydroxypropyl) dihydropteridine triphosphate hydrolase [c], EC 3.5.4.16
   2,5-Diamino-6-(5'-triphosphoryl-3',4'-trihydroxy-2'-oxopentyl)- amino-4-oxopyrimidine => 7,8-Dihydroneopterin 3'-triphosphate + H2O  (cytosol)
   Genes: MXAN_2955

12. Dihydroneopterin triphosphate pyrophosphatase, EC 3.6.1.-, 3.6.1.67
   7,8-Dihydroneopterin 3'-triphosphate + H2O => Dihydroneopterin phosphate + 2 H+ + PPi  (cytosol)
   Genes: MXAN_4215

13. 2-Amino-4-hydroxy-6-(erythro-1,2,3-trihydroxypropyl) dihydropteridine triphosphate phosphohydrolase (alkaline optimum) [c], EC 3.1.3.1
   7,8-Dihydroneopterin 3'-triphosphate + 3 H2O => Dihydroneopterin + 3 H+ + 3 Phosphate  (cytosol)
   Genes: (MXAN_4457 and MXAN_1389) or MXAN_1389 or MXAN_1389

14. 2-amino-4-hydroxy-6-(D-erythro-1,2,3-trihydroxypropyl)-7,8-dihydropteridine glycolaldehyde-lyase [c], EC 4.1.2.25
   Dihydroneopterin <=> 6-hydroxymethyl dihydropterin + Glycolaldehyde  (cytosol)
   Genes: MXAN_4112 and MXAN_6878

15. ATP:2-amino-4-hydroxy-6-hydroxymethyl-7,8-dihydropteridine 6'-pyrophosphotransferase [c], EC 2.7.6.3
   6-hydroxymethyl dihydropterin + ATP => 2-Amino-4-hydroxy-6-hydroxymethyl-7-8-dihydropteridinediphosphate + AMP  (cytosol)
   Genes: MXAN_5925

16. 7,8-dihydroneopterin 3'-triphosphate acetaldehyde-lyase (6-carboxy-5,6,7,8-tetrahydropterin and triphosphate-forming) [c], EC 4.1.2.50
   7,8-Dihydroneopterin 3'-triphosphate + H2O <=> 6-Carboxy-5,6,7,8-tetrahydropterin + Acetaldehyde + H+ + Triphosphate  (cytosol)
   Genes: MXAN_6868 and MXAN_2834

17. 6-carboxy-5,6,7,8-tetrahydropterin ammonia-lyase, EC 4.3.99.3
   6-Carboxy-5,6,7,8-tetrahydropterin + H+ => 7-Carboxy-7-carbaguanine + NH3  (cytosol)
   Genes: MXAN_0478

18. 7-carboxy-7-carbaguanine:ammonia ligase (ADP-forming), EC 6.3.4.20
   7-Carboxy-7-carbaguanine + ATP + NH3 => ADP + H2O + H+ + Phosphate + 7-Cyano-7-deazaguanine  (cytosol)
   Genes: MXAN_6417

19. 7-aminomethyl-7-carbaguanine:NADP+ oxidoreductase [c], EC 1.7.1.13
   2 NADP + Base Q <=> 3 H+ + 2 NADPH + 7-Cyano-7-deazaguanine  (cytosol)
   Genes: MXAN_6316

Genes: MXAN_4353, MXAN_5925, MXAN_2705, MXAN_4112, MXAN_6878, MXAN_4215, MXAN_2955, MXAN_4457, MXAN_1389, MXAN_1588, MXAN_1589, MXAN_1590, MXAN_6316, MXAN_6417, MXAN_0478, MXAN_6868, MXAN_2834

Subsystem: Folate biosynthesis